One subsystem of KBase model GCF_001442535.1, a genome-scale metabolic model of Lysobacter antibioticus: 3 reactions and 1 gene.
The model file names no subsystems; reactions are grouped by the subsystem or pathway that their identifiers have in BiGG, VMH, KEGG or MetaCyc, so a group may be only a fragment of its pathway.

1. salicylate,NADH:oxygen oxidoreductase (1-hydroxylating,decarboxylating), EC 1.14.13.1
   NADH + O2 + 2 H+ + 3-Methylsalicylate -> H2O + NAD + CO2 + 3-Methylcatechol  (cytosol)
   Genes: GLA29479_RS10490
   KEGG R06915

2. salicylate,NADH:oxygen oxidoreductase (1-hydroxylating,decarboxylating), EC 1.14.13.1
   NADH + O2 + 2 H+ + m-Cresotic acid -> H2O + NAD + CO2 + 4-Methylcatechol  (cytosol)
   Genes: GLA29479_RS10490
   KEGG R06939

3. salicylate,NADH:oxygen oxidoreductase (1-hydroxylating,decarboxylating), EC 1.14.13.1
   NADH + O2 + 2 H+ + 4-Hydroxymethylsalicylate -> H2O + NAD + CO2 + 4-Hydroxymethylcatechol  (cytosol)
   Genes: GLA29479_RS10490
   KEGG R06936

Subsystem: Naphthalene degradation